A KEGG organism pathway
Organism: Erwinia sp. LJJL01 (Prokaryotes > Bacteria > Enterobacteria > Erwinia)
Derived from the reference map by orthology, which does not show that the pathway is active here.
Only part of this genome's gene assignments is listed here.

Reactions:
Ammonia => L-Glutamine. ATP + L-Glutamate + Ammonia <=> ADP + Orthophosphate + L-Glutamine (R00253, EC 6.3.1.2). Catalysed by glutamine synthetase: glnA (ACLI4M_09875).
L-Glutamate <=> Ammonia. L-Glutamate + NAD+ + H2O <=> 2-Oxoglutarate + Ammonia + NADH + H+ (R00243, EC 1.4.1.3). Catalysed by glutamate dehydrogenase (NAD(P)+): ACLI4M_21210.
L-Glutamate <=> Ammonia. L-Glutamate + NADP+ + H2O <=> 2-Oxoglutarate + Ammonia + NADPH + H+ (R00248, EC 1.4.1.3, 1.4.1.4). Catalysed by glutamate dehydrogenase (NAD(P)+): ACLI4M_21210; glutamate dehydrogenase (NADP+): gdhA (ACLI4M_11400).

This pathway is Nitrogen metabolism - Erwinia sp. LJJL01.
KEGG pathway erwl00910
Class: Metabolism > Energy metabolism
